A KEGG organism pathway
Organism: Dickeya fangzhongdai ND14b (Prokaryotes > Bacteria > Enterobacteria > Dickeya)
Derived from the reference map by orthology, which does not show that the pathway is active here.

Reactions:
- 5-Fluoromuconolactone => 2-Maleylacetate. 5-Fluoromuconolactone + H2O <=> 2-Maleylacetate + Hydrofluoric acid (R08120, EC 3.1.1.45). Catalysed by carboxymethylenebutenolidase: LH89_11335.
- 4-Fluoromuconolactone => 2-Maleylacetate. 4-Fluoromuconolactone + H2O <=> 2-Maleylacetate + Hydrofluoric acid (R08121, EC 3.1.1.45). Catalysed by carboxymethylenebutenolidase: LH89_11335.

Compounds on the reference map, across all species:
Catechol; 2-Maleylacetate; 2-Chlorobenzoate; 2-Fluorobenzoate; 3-Fluorobenzoate; 4-Chlorobenzoate; 4-Fluorobenzoate; 4-Fluorobenzoyl-CoA; 4-Hydroxybenzoyl-CoA; 3,5-Dibromo-4-hydroxybenzoate; Bromoxynil; 4-Chlorobenzoyl-CoA; 2,4-Dichlorobenzoate; 2,4-Dichlorobenzoyl-CoA; Fluorobenzene; 3,5-Dibromo-4-hydroxybenzamide; 2,6-Dibromophenol; 2,6-Dibromohydroquinone; 2-Bromomaleylacetate; 3-Fluorocatechol; 4-Fluorocatechol; 3-Fluoro-cis,cis-muconate; 2-Fluoro-cis,cis-muconate; 4-Fluoromuconolactone; 5-Fluoromuconolactone; 3-Fluorocyclohexadiene-cis,cis-1,2-diol-1-carboxylate; 5-Fluorocyclohexadiene-cis,cis-1,2-diol-1-carboxylate; 4-Fluorocyclohexadiene-cis,cis-1,2-diol-1-carboxylate; 6-Fluorocyclohexadiene-cis,cis-1,2-diol-1-carboxylate; 2-Fluorocyclohexadiene-cis,cis-1,2-diol-1-carboxylate; 4-Fluorocyclohexadiene-cis,cis-1,2-diol; 1-Fluorocyclohexadiene-cis,cis-1,2-diol

Name of this pathway: Fluorobenzoate degradation - Dickeya fangzhongdai ND14b
KEGG pathway ced00364
Class: Metabolism > Xenobiotics biodegradation and metabolism

Related pathways:
- Benzoate degradation
